Pyrimidine metabolism in an organism or community that the file does not name
Subsystem of SRR9275396.asm1 (Gibbons-Lab/2021_microbiome_course_data), a genome-scale metabolic model of an organism or community that the file does not name. It holds 19 reactions and 7 genes.
The model file names no subsystems; reactions are grouped by the subsystem or pathway that their identifiers have in BiGG, VMH, KEGG or MetaCyc, so a group may be only a fragment of its pathway.

1. Beta-ureidopropionase (BUPN), EC 3.5.1.6
   N-Carbamoyl-beta-alanine + H2O + 2 H+ => Beta-Alanine + CO2 + Ammonium  (cytosol)
   Genes: k141_142_20

2. DATP:cytidine 5'-phosphotransferase (DATCY), EC 2.7.1.48
   Cytidine + DATP => CMP + DADP + H+  (cytosol)
   Genes: k141_71_8

3. DATP:uridine 5'-phosphotransferase (DATUP), EC 2.7.1.48
   DATP + Uridine => DADP + H+ + UMP  (cytosol)
   Genes: k141_71_8

4. DCMP deaminase (DCMPDA), EC 3.5.4.12
   DCMP + H2O + H+ => DUMP + Ammonium  (cytosol)
   Genes: k141_125_75 or k141_155_106

5. DGTP:cytidine 5'-phosphotransferase (DGTCY), EC 2.7.1.48
   Cytidine + DGTP => CMP + DGDP + H+  (cytosol)
   Genes: k141_71_8

6. DGTP:uridine 5'-phosphotransferase (DGTUP), EC 2.7.1.48
   DGTP + Uridine => DGDP + H+ + UMP  (cytosol)
   Genes: k141_71_8

7. DTTP:cytidine 5'-phosphotransferase (DTTGY), EC 2.7.1.48
   Cytidine + DTTP => CMP + DTDP + H+  (cytosol)
   Genes: k141_71_8

8. DTTP:uridine 5'-phosphotransferase (DTTUP), EC 2.7.1.48
   DTTP + Uridine => DTDP + H+ + UMP  (cytosol)
   Genes: k141_71_8

9. RNTR3_2
   CTP + Reduced FMN => DCTP + FMN C17H19N4O9P + H2O  (cytosol)
   Genes: k141_60_38

10. DCTP:cytidine 5'-phosphotransferase (DCTCP), EC 2.7.1.48
   Cytidine + DCTP => CMP + DCDP + H+  (cytosol)
   Genes: k141_71_8

11. DCTP:uridine 5'-phosphotransferase (DCTUP), EC 2.7.1.48
   DCTP + Uridine => DCDP + H+ + UMP  (cytosol)
   Genes: k141_71_8

12. RNTR4_2
   Reduced FMN + UTP => DUTP + FMN C17H19N4O9P + H2O  (cytosol)
   Genes: k141_60_38

13. DUTP:cytidine 5'-phosphotransferase (DUTCP), EC 2.7.1.48
   Cytidine + DUTP <=> CMP + DUDP + H+  (cytosol)
   Genes: k141_71_8

14. DUTP:uridine 5'-phosphotransferase (DUTUP), EC 2.7.1.48
   DUTP + Uridine => DUDP + H+ + UMP  (cytosol)
   Genes: k141_71_8

15. UTP:cytidine 5'-phosphotransferase (UTCY), EC 2.7.1.48
   Cytidine + UTP => CMP + H+ + UDP  (cytosol)
   Genes: k141_71_8

16. UTP:uridine 5'-phosphotransferase (UTUP), EC 2.7.1.48
   Uridine + UTP => H+ + UDP + UMP  (cytosol)
   Genes: k141_71_8

17. ITP:cytidine 5'-phosphotransferase (ITCY), EC 2.7.1.48
   Cytidine + ITP => CMP + H+ + IDP  (cytosol)
   Genes: k141_71_8 or k141_83_243

18. Pyruvate kinase(5) (PYK5), EC 2.7.1.40
   H+ + IDP + Phosphoenolpyruvate => ITP + Pyruvate  (cytosol)
   Genes: k141_153_270

19. Uridine kinase (ITP:Uridine) (URIK3), EC 2.7.1.48
   ITP + Uridine => H+ + IDP + UMP  (cytosol)
   Genes: k141_71_8 or k141_83_243